Cardiolipin Biosynthesis CL(i-12:0/i-12:0/19:0/i-19:0) (SMP0554039)

Organism: Bos taurus
Category: Metabolite Pathway / Metabolic
Propagated by homology from SMP0375967

Description:
Cardiolipin (CL) is an important component of the inner mitochondrial membrane where it constitutes about 20% of the total lipid composition. It is essential for the optimal function of numerous enzymes that are involved in mitochondrial energy metabolism (Wikipedia). Cardiolipin biosynthesis occurs mainly in the mitochondria, but there also exists an alternative synthesis route for CDP-diacylglycerol that takes place in the endoplasmic reticulum. This second route may supplement this pathway. All membrane-localized enzymes are coloured dark green in the image. First, dihydroxyacetone phosphate (or glycerone phosphate) from glycolysis is used by the cytosolic enzyme glycerol-3-phosphate dehydrogenase [NAD(+)] to synthesize sn-glycerol 3-phosphate. Second, the mitochondrial outer membrane enzyme glycerol-3-phosphate acyltransferase esterifies an acyl-group to the sn-1 position of sn-glycerol 3-phosphate to form 1-acyl-sn-glycerol 3-phosphate (lysophosphatidic acid or LPA). Third, the enzyme 1-acyl-sn-glycerol-3-phosphate acyltransferase converts LPA into phosphatidic acid (PA or 1,2-diacyl-sn-glycerol 3-phosphate) by esterifying an acyl-group to the sn-2 position of the glycerol backbone. PA is then transferred to the inner mitochondrial membrane to continue cardiolipin synthesis. Fourth, magnesium-dependent phosphatidate cytidylyltransferase catalyzes the conversion of PA into CDP-diacylglycerol. Fifth, CDP-diacylglycerol--glycerol-3-phosphate 3-phosphatidyltransferase synthesizes phosphatidylglycerophosphate (PGP). Sixth, phosphatidylglycerophosphatase and protein-tyrosine phosphatase dephosphorylates PGP to form phosphatidylglycerol (PG). Last, cardiolipin synthase catalyzes the synthesis of cardiolipin by transferring a phosphatidyl group from a second CDP-diacylglycerol to PG. It requires a divalent metal cation cofactor.

Proteins:
Glycerol-3-phosphate dehydrogenase [NAD(+)], cytoplasmic (GPD1, Q5EA88); Glycerol-3-phosphate dehydrogenase [NAD(+)], cytoplasmic (GPD1, Q2HJE6); Phosphatidate cytidylyltransferase 2 (CDS2, A0JNC1); CDP-diacylglycerol--glycerol-3-phosphate 3-phosphatidyltransferase, mitochondrial (PGS1, Q2KJ28); Glycerol-3-phosphate acyltransferase; 1-Acyl-sn-glycerol-3-phosphate acyltransferase epsilon; Phosphatidylglycerophosphatase and protein-tyrosine phosphatase 1; Cardiolipin synthase

Genes in the diagram:
GPAM, AGPAT4, PTPMT1, CRLS1

Metabolites:
CDP-DG(i-12:0/i-12:0); Coenzyme A; Cytidine monophosphate; Cytidine triphosphate; Dihydroxyacetone phosphate; Glycerol 3-phosphate; Hydrogen Ion; Isododecanoyl-CoA; LysoPA(i-12:0/0:0); NAD; NADH; PA(i-12:0/i-12:0); PG(16:0/16:0); PGP(i-12:0/i-12:0); Phosphate; Pyrophosphate; Water

Reactions among these elements:
1. Dihydroxyacetone phosphate + NADH => Glycerol 3-phosphate + NAD; catalysed by Glycerol-3-phosphate dehydrogenase [NAD(+)], cytoplasmic (GPD1)
2. Isododecanoyl-CoA + Glycerol 3-phosphate => Coenzyme A + LysoPA(i-12:0/0:0); catalysed by Glycerol-3-phosphate acyltransferase
3. LysoPA(i-12:0/0:0) + Isododecanoyl-CoA => PA(i-12:0/i-12:0) + Coenzyme A; catalysed by 1-Acyl-sn-glycerol-3-phosphate acyltransferase epsilon
4. Cytidine triphosphate + PA(i-12:0/i-12:0) => Pyrophosphate + CDP-DG(i-12:0/i-12:0); catalysed by Phosphatidate cytidylyltransferase 2
5. CDP-DG(i-12:0/i-12:0) + Glycerol 3-phosphate => PGP(i-12:0/i-12:0) + Cytidine monophosphate; catalysed by CDP-diacylglycerol--glycerol-3-phosphate 3-phosphatidyltransferase, mitochondrial

References:
PMID 16305752, PMID 16276094, PMID 19393038